AGORA2 Streptococcus agalactiae STIR CD 28: Tetrahydrobiopterin metabolism
Organism: Streptococcus agalactiae STIR CD 28
4 reactions and 4 genes.

1. GTP Cyclohydrolase I (GTPCI), EC 3.5.4.16
   GTP + H2O → 7,8-dihydroneopterin 3-triphosphate(4-) + Formate + H+  (cytosol)
   Genes: 1154856.3.1864_1.peg

2. Tetrahydrobiopterin-4A-Carbinolamine Dehydratase (THBPT4ACAMDASE)
   4a-hydroxytetrahydrobiopterin → 6,7-dihydrobiopterin + H2O  (cytosol)
   Genes: WP_000403396.1

3. 6, 7-Dihydropteridine Reductase (DHPR), EC 1.5.1.34
   6,7-dihydrobiopterin + H+ + NADH → NAD+ + 5,6,7,8-tetrahydrobiopterin  (cytosol)
   Genes: SAG0132_RS114825 or SAG0132_RS114165

4. NADPH:6, 7-Dihydropteridine Oxidoreductase Ec:1.5.1.34 (r0398)
   6,7-dihydrobiopterin + H+ + NADPH → NADP+ + 5,6,7,8-tetrahydrobiopterin  (cytosol)
   Genes: SAG0132_RS114825 or SAG0132_RS114165